Organism: Mus musculus
Category: Metabolic

Description:
A triglyceride (TG, triacylglycerol, TAG, or triacylglyceride) is an ester derived from glycerol and three fatty acids. Triglycerides are the main constituents of body fat in humans and other animals, as well as vegetable fat. They are also present in the blood to enable the bidirectional transference of adipose fat and blood glucose from the liver, and are a major component of human skin oils (Wikipedia). De novo biosynthesis of triglycerides is also known as the phosphatidic acid pathway, and it is mainly associated with the liver and adipose tissue. All membrane-localized enzymes are coloured dark green in the image. First, dihydroxyacetone phosphate (or glycerone phosphate) from glycolysis is used by the cytosolic enzyme glycerol-3-phosphate dehydrogenase [NAD(+)] to synthesize sn-glycerol 3-phosphate. Second, the mitochondrial outer membrane enzyme glycerol-3-phosphate acyltransferase esterifies an acyl-group to the sn-1 position of sn-glycerol 3-phosphate to form 1-acyl-sn-glycerol 3-phosphate (lysophosphatidic acid or LPA). The next three steps are localized to the endoplasmic reticulum membrane. The enzyme 1-acyl-sn-glycerol-3-phosphate acyltransferase converts LPA into phosphatidic acid (1,2-diacyl-sn-glycerol 3-phosphate) by esterifying an acyl-group to the sn-2 position of the glycerol backbone. Next, magnesium-dependent phosphatidate phosphatase catalyzes the conversion of phosphatidic acid into diacylglycerol. Last, the enzyme diacylglycerol O-acyltransferase synthesizes triacylglycerol from diacylglycerol and a fatty acyl-CoA.

Proteins:
Diacylglycerol O-acyltransferase 1 (Dgat1, Q9Z2A7); Glycerol-3-phosphate acyltransferase 1, mitochondrial (Gpam, Q61586); Phosphatidate phosphatase LPIN1 (Lpin1, Q91ZP3); 1-acyl-sn-glycerol-3-phosphate acyltransferase beta (Agpat2, Q8K3K7); Glycerol-3-phosphate dehydrogenase [NAD(+)], cytoplasmic (Gpd1, P13707)

Metabolites:
Coenzyme A; DG(i-22:0/13:0/0:0); Dihydroxyacetone phosphate; Glycerol 3-phosphate; Hydrogen Ion; Isodocosanoyl-CoA; LPA(i-22:0/0:0); NAD; NADH; PA(i-22:0/13:0); Phosphate; TG(i-22:0/13:0/14:0); Tetradecanoyl-CoA; Tridecanoyl-CoA; Water

Reactions and transport:
1. NADH + Dihydroxyacetone phosphate + Hydrogen Ion => NAD + Glycerol 3-phosphate; catalyst: Glycerol-3-phosphate dehydrogenase [NAD(+)], cytoplasmic (Gpd1)
2. Isodocosanoyl-CoA + Glycerol 3-phosphate => Coenzyme A + LPA(i-22:0/0:0); catalyst: Glycerol-3-phosphate acyltransferase 1, mitochondrial (Gpam)
3. Transport: LPA(i-22:0/0:0) [Mitochondrial Outer Membrane] => LPA(i-22:0/0:0) [Endoplasmic Reticulum Membrane]
4. LPA(i-22:0/0:0) + Tridecanoyl-CoA => Coenzyme A + PA(i-22:0/13:0); catalyst: 1-acyl-sn-glycerol-3-phosphate acyltransferase beta (Agpat2)
5. PA(i-22:0/13:0) + Water => DG(i-22:0/13:0/0:0) + Phosphate; catalyst: Phosphatidate phosphatase LPIN1 (Lpin1)
6. Tetradecanoyl-CoA + DG(i-22:0/13:0/0:0) => TG(i-22:0/13:0/14:0) + Coenzyme A; catalyst: Diacylglycerol O-acyltransferase 1 (Dgat1)

Linked pathways:
Glycolysis via Dihydroxyacetone phosphate

Pathway: De Novo Triacylglycerol Biosynthesis TG(i-22:0/13:0/14:0) (SMP0104199, PW105239)